De Novo Triacylglycerol Biosynthesis TG(20:0/16:1(9Z)/22:6(4Z,7Z,10Z,13Z,16Z,19Z)) (PW135227)

Organism: Mus musculus
Category: Metabolic
Propagated by homology from PW019941

Summary
A triglyceride (TG, triacylglycerol, TAG, or triacylglyceride) is an ester derived from glycerol and three fatty acids. Triglycerides are the main constituents of body fat in humans and other animals, as well as vegetable fat. They are also present in the blood to enable the bidirectional transference of adipose fat and blood glucose from the liver, and are a major component of human skin oils. (Wikipedia) De novo biosynthesis of triglycerides is also known as the phosphatidic acid pathway, and it is mainly associated with the liver and adipose tissue. All membrane-localized enzymes are coloured dark green in the image. First, dihydroxyacetone phosphate (or glycerone phosphate) from glycolysis is used by the cytosolic enzyme glycerol-3-phosphate dehydrogenase [NAD(+)] to synthesize sn-glycerol 3-phosphate. Second, the mitochondrial outer membrane enzyme glycerol-3-phosphate acyltransferase esterifies an acyl-group to the sn-1 position of sn-glycerol 3-phosphate to form 1-acyl-sn-glycerol 3-phosphate (lysophosphatidic acid or LPA). The next three steps are localized to the endoplasmic reticulum membrane. The enzyme 1-acyl-sn-glycerol-3-phosphate acyltransferase converts LPA into phosphatidic acid (1,2-diacyl-sn-glycerol 3-phosphate) by esterifying an acyl-group to the sn-2 position of the glycerol backbone. Next, magnesium-dependent phosphatidate phosphatase catalyzes the conversion of phosphatidic acid into diacylglycerol. Last, the enzyme diacylglycerol O-acyltransferase synthesizes triacylglycerol from diacylglycerol and a fatty acyl-CoA.

Reactions among these elements
1. Dihydroxyacetone phosphate + NADH => Glycerol 3-phosphate + NAD; catalysed by Glycerol-3-phosphate dehydrogenase [NAD(+)], cytoplasmic (Gpd1)
2. Eicosanoyl-CoA + Glycerol 3-phosphate => Coenzyme A + LysoPA(20:0/0:0); catalysed by Glycerol-3-phosphate acyltransferase (Gpam)
3. LysoPA(20:0/0:0) + Palmitoleyl-CoA => Coenzyme A + PA(20:0/16:1(9Z)); catalysed by 1-Acyl-sn-glycerol-3-phosphate acyltransferase
4. PA(20:0/16:1(9Z)) + Water => DG(20:0/16:1(9Z)/0:0) + Phosphate; catalysed by Phosphatidate phosphatase
5. DG(20:0/16:1(9Z)/0:0) + Docosahexaenoyl-CoA => TG(20:0/16:1(9Z)/22:6(4Z,7Z,10Z,13Z,16Z,19Z)) + Coenzyme A; catalysed by Diacylglycerol O-acyltransferase

Proteins
Glycerol-3-phosphate dehydrogenase [NAD(+)], cytoplasmic (Gpd1, P13707)

Metabolites
Coenzyme A; DG(20:0/16:1(9Z)/0:0); Dihydroxyacetone phosphate; Docosahexaenoyl-CoA; Eicosanoyl-CoA; Glycerol 3-phosphate; Hydrogen Ion; LysoPA(20:0/0:0); NAD; NADH; PA(20:0/16:1(9Z)); Palmitoleyl-CoA; Phosphate; TG(20:0/16:1(9Z)/22:6(4Z,7Z,10Z,13Z,16Z,19Z)); Water